AGORA2 Escherichia coli DEC4E, a genome-scale metabolic model of Escherichia coli DEC4E: subsystems with one or two reactions

Polycyclic aromatic hydrocarbon degradation
1. Salicylate hydroxylase (EC 1.14.13.1)
   1-Hydroxy-2-naphthoate + 2 H+ + NADH + O2 => 1,2-Naphthalenediol + CO2 + H2O + NAD+  (cytosol)
   Genes: WP_000170147.1
2. salicylate,NADH:oxygen oxidoreductase (1-hydroxylating, decarboxylating), EC 1.14.13.1
   H+ + NADH + O2 + Salicylic acid, o-Hydroxybenzoic acid => Catechol + CO2 + H2O + NAD+  (cytosol)
   Genes: WP_000170147.1

Zeatin biosynthesis
1. 2-Isopentenyl-diphosphate:ATP delta2-isopentenyltransferase
   ATP + Dimethylallyl diphosphate + H+ <=> Isopentenyladenosine-5-triphosphate + Diphosphate  (cytosol)
   Genes: WP_000764731.1 or BC73_RS06145
2. 2-Isopentenyl-diphosphate:ADP delta2-isopentenyltransferase
   ADP + Dimethylallyl diphosphate + H+ <=> Isopnetenyladenosine-5-diphosphate + Diphosphate  (cytosol)
   Genes: WP_000764731.1 or BC73_RS06145

Toluene degradation
1. (3S)-3-Hydroxyacyl-CoA:NAD+ oxidoreductase
   (Hydroxymethylphenyl)succinyl-CoA + NAD+ <=> Benzoylsuccinyl-CoA + H+ + NADH  (cytosol)
   Genes: BC73_RS24225 or BC73_RS10135
2. 4-Carboxymethyl-4-methylbut-2-en-1,4-olide methylmutase
   4-Methylmuconolactone <=> 3-Methylmuconolactone  (cytosol)
   Genes: WP_001295318.1

Carbon fixation pathways in prokaryotes
1. 3-Hydroxypropionyl-CoA hydro-lyase
   3-hydroxypropanoyl-CoA(4-) <=> H2O + acryloyl-CoA(4-)  (cytosol)
   Genes: (BC73_RS10135 or BC73_RS24225) or (BC73_RS13250 or WP_001069467.1)

Glycine, serine and threonine metabolism
1. 2-Aminobut-2-enoate aminohydrolase (spontaneous)
   2-Aminobut-2-enoate + H2O <=> 2-Oxobutanoate + Ammonium  (cytosol)
   Genes: BC73_RS12795

Atrazine degradation
1. biuret amidohydrolase
   Biuret + H2O <=> Allophanate + Ammonium  (cytosol)
   Genes: WP_000114984.1 or BC73_RS05665
2. Biuret amidohydrolase
   Biuret + H2O + H+ <=> CO2 + Ammonium + Urea  (cytosol)
   Genes: WP_000114984.1 or BC73_RS05665

Transport, extracellular
1. Benzamide diffusion extracellular to periplasm
   Benzamide [extracellular space] <=> Benzamide [periplasm]

C5-branched dibasic acid metabolism
1. (3S)-citryl-CoA oxaloacetate-lyase (acetyl-CoA-forming)
   (3S)-Citryl-CoA <=> Acetyl-CoA + H+ + Oxaloacetate  (cytosol)
   Genes: WP_000756854.1 or BC73_RS17225 or WP_000478717.1

Oxidative phosphorylation
1. Cytochrome c peroxidase, EC 1.11.1.5
   2 Ferrocytochrome C + Hydrogen peroxide + 2 H+ => 2 Ferricytochrome c + 2 H2O  (cytosol)
   Genes: WP_000784815.1
2. Inorganic Diphosphatase, EC 3.6.1.1
   H2O + Diphosphate => H+ + 2 phosphate  (cytosol)
   Genes: BC73_RS01455 or WP_000055075.1

Steroid metabolism
1. 3alpha,7alpha,24-trihydroxy-5beta-cholestanoyl-CoA oxidoreductase (NAD)
   25(S)-trihydroxycoprostanoyl-CoA + NAD+ <=> 3a,7a-Dihydroxy-5b-24-oxocholestanoyl-CoA + H+ + NADH  (cytosol)
   Genes: BC73_RS10135 or BC73_RS24225
2. 11-Deoxycorticosterone ketol-isomerase
   11-deoxycorticosterone <=> 20-Hydroxy-3-oxopregn-4-en-21-al  (cytosol)
   Genes: BC73_RS08205 or WP_001033899.1

Biosynthesis of siderophore group nonribosomal peptides
1. isochorismatase, EC 3.3.2.1
   H2O + Isochorismate => 2,3-Dihydro-2,3-dihydroxybenzoate + Pyruvate  (cytosol)
   Genes: BC73_RS20940 or WP_000891621.1
2. 2,3-dihydro-2,3-dihydroxybenzoate dehydrogenase, EC 1.3.1.28
   2,3-Dihydro-2,3-dihydroxybenzoate + NAD+ <=> 2,3-Dihydroxybenzoate + H+ + NADH  (cytosol)
   Genes: BC73_RS20935

Polyketide sugar unit biosynthesis
1. CDP-4-dehydro-3,6-dideoxy-D-glucose:NAD+ 3-oxydoreductase
   CDP-4-dehydro-3-6-dideoxy-D-glucose + H2O + NAD+ <=> CDP-4-dehydro-6-deoxy-D-glucose + H+ + NADH  (cytosol)
   Genes: WP_000667050.1 or WP_000643340.1
2. CDP-4-dehydro-3,6-dideoxy-D-glucose:NADP+ 3-oxydoreductase
   CDP-4-dehydro-3-6-dideoxy-D-glucose + H2O + NADP+ <=> CDP-4-dehydro-6-deoxy-D-glucose + H+ + NADPH  (cytosol)
   Genes: WP_000643340.1 or WP_000667050.1

Nicotine degradation
1. 2,3-Dimethylmalate pyruvate-lyase
   2,3-Dimethylmalate <=> Propionate + Pyruvate  (cytosol)
   Genes: WP_000640002.1

Diterpenoid biosynthesis
1. (Gibberellin-9),2-oxoglutarate:oxygen oxidoreductase (3beta-hydroxylating)
   2-Oxoglutarate + Gibberellin A9 + O2 <=> CO2 + Gibberellin A4 + Succinate  (cytosol)
   Genes: WP_000004024.1
2. (Gibberellin-20),2-oxoglutarate:oxygen oxidoreductase (3beta-hydroxylating)
   2-Oxoglutarate + Gibberellin 20 + O2 => CO2 + Gibberellin 1 + Succinate  (cytosol)
   Genes: WP_000004024.1

Heparan sulfate degradation
1. B-galactosidase (Lactulose)
   H2O + Lactulose => D-Fructose + D-Galactose  (cytosol)
   Genes: 868153.3.370_12.peg or 868153.3.4035_12.peg

tRNA Charging
1. glutamyl-tRNA reductase, EC 1.2.1.70
   L-Glutamyl-tRNA(Glu) + H+ + NADPH => L-Glutamate 1-semialdehyde + NADP+ + tRNA (Glu)  (cytosol)
   Genes: WP_001299679.1 or BC73_RS16335
2. Glutamyl-tRNA synthetase, EC 6.1.1.17
   ATP + L-glutamate + tRNA (Glu) => AMP + L-Glutamyl-tRNA(Glu) + Diphosphate  (cytosol)
   Genes: BC73_RS09880

Glycosphingolipid metabolism
1. Beta-Galactosidase, EC 3.2.1.23
   gibberellin A1(1-) + H2O => GA2 + D-Galactose  (cytosol)
   Genes: WP_000177948.1 or BC73_RS22565

Arachidonic acid metabolism
1. Glutathione Peroxidase, EC 1.11.1.9
   5(S)-HPETE(1-) + 2 Reduced glutathione => 5(S)-HETE + Oxidized glutathione + H2O  (cytosol)
   Genes: WP_001154193.1 or BC73_RS13955

Bile acid synthesis
1. Propanoyl Coenzyme A C-Acyltransferase cytosolic
   3a,7a-Dihydroxy-5b-24-oxocholestanoyl-CoA + CoA => chenodeoxycholoyl coenzyme a + Propanoyl-CoA  (cytosol)
   Genes: WP_001301800.1 or BC73_RS22575
2. Alcohol Dehydrogenase Bile Acid Biosynthesis
   NAD+ + 5beta-cholestane-3alpha,7alpha,26-triol <=> H+ + NADH + 3alpha,7alpha-dihydroxy-5beta-cholestan-26-al  (cytosol)
   Genes: BC73_RS22650 or BC73_RS01290 or BC73_RS16190 or BC73_RS04125 or BC73_RS21630

Histone phosphorylation
1. [Protein]-L-serine epimerase
   Protein serine <=> [Protein]-D-serine  (cytosol)
   Genes: WP_000201819.1 or BC73_RS02520
2. ATP:protein-L-histidine N(pi)-phosphotransferase
   ATP + Protein histidine => ADP + H+ + Protein N-pros-phosphohistidine  (cytosol)
   Genes: BC73_RS06455 or BC73_RS10345 or WP_000095707.1

Limonene and pinene degradation
1. cis-2-Methyl-5-isopropylhexa-2,5-dienal dehydrogenase
   cis-2-Methyl-5-isopropylhexa-2,5-dienal + H2O + NAD+ <=> cis-2-Methyl-5-isopropylhexa-2,5-dienoic acid + 2 H+ + NADH  (cytosol)
   Genes: BC73_RS05070 or WP_000799956.1
2. trans-2-Methyl-5-isopropylhexa-2,5-dienal dehydrogenase
   H2O + NAD+ + trans-2-Methyl-5-isopropylhexa-2,5-dienal <=> 2 H+ + NADH + trans-2-Methyl-5-isopropylhexa-2,5-dienoic acid  (cytosol)
   Genes: BC73_RS05070 or WP_000799956.1

D-Arginine and D-ornithine metabolism
1. Ornithine racemase
   Ornithine <=> D-ornithinium(1+)  (cytosol)
   Genes: BC73_RS24225 or BC73_RS10135

Cyanoamino acid metabolism
1. (Z)-phenylacetaldehyde-oxime hydro-lyase
   (Z)-Phenylacetaldehyde oxime <=> Benzyl cyanide + H2O  (cytosol)
   Genes: BC73_RS02310 or BC73_RS16475

CoA catabolism
1. (R)-Pantetheine Amidohydrolase, EC 3.5.1.92
   H2O + pantetheine => cysteaminium + (R)-Pantothenate  (cytosol)
   Genes: BC73_RS13810 or WP_000368529.1
2. ATP:Pantothenate 4-Phosphotransferase, EC 2.7.1.33
   N-[(R)-pantothenoyl]-L-cysteinate + ATP <=> N-((R)-4-Phosphopantothenoyl)-L-cysteine + ADP + H+  (cytosol)
   Genes: BC73_RS24320

Lipoate metabolism
1. RE1944, EC 2.3.1.65
   ATP + Lipoate <=> lipoyl-AMP(1-) + Diphosphate  (cytosol)
   Genes: BC73_RS00790

Isoquinoline alkaloid biosynthesis
1. (R)-reticuline:NADP+ oxidoreductase
   1,2-Dehydroreticulinium + NADPH <=> NADP+ + (R)-Reticuline  (cytosol)
   Genes: BC73_RS04550 or WP_001143832.1
2. S-Adenosyl-L-methionine:unsaturated-phospholipid methyltransferase
   S-Adenosyl-L-methionine + Phospholipid olefinic fatty acid <=> S-Adenosyl-L-homocysteine + H+ + Phospholipid methylene fatty acid  (cytosol)
   Genes: BC73_RS24170

Carbon fixation in photosynthetic organisms
1. Sedoheptulose 1,7-bisphosphate 1-phosphohydrolase
   H2O + Sedoheptulose 1,7-bisphosphate => phosphate + Sedoheptulose 7-phosphate  (cytosol)
   Genes: BC73_RS12140

Selenoamino acid metabolism
1. Se-Adenosylselenohomocysteine Hydrolase, EC 3.3.1.1
   H2O + Se-Adenosylselenohomocysteine => Adenosine + Selenohomocysteine  (cytosol)
   Genes: WP_000891621.1
2. Selenophosphate Synthase, EC 2.7.9.3
   ATP + H2O + Selenide => AMP + phosphate + Selenophosphate  (cytosol)
   Genes: BC73_RS13715 or (WP_001302096.1 or WP_000371930.1)